Pathway: Biosynthesis of amino acids - Francisella philomiragia GA01-2794
KEGG pathway fpz01230
Organism: Francisella philomiragia GA01-2794 (Prokaryotes > Bacteria > other Gammaproteobacteria > Francisella)
Derived from the reference map by orthology, which does not show that the pathway is active here.
Class: Pathway map

Valine/isoleucine biosynthesis, pyruvate => valine / 2-oxobutanoate => isoleucine (module M00019, complete in this genome):
1. Pyruvate => (S)-2-Acetolactate. (S)-2-Acetolactate + CO2 <=> 2 Pyruvate (R00226, EC 2.2.1.6). Catalysed by acetolactate synthase I/II/III large subunit: LA55_1528, ilvB (LA55_779); acetolactate synthase I/III small subunit: LA55_780.
2. (S)-2-Acetolactate <=> 3-Hydroxy-3-methyl-2-oxobutanoic acid (R05071, EC 1.1.1.86). Catalysed by ketol-acid reductoisomerase: ilvC (LA55_781).
3. 3-Hydroxy-3-methyl-2-oxobutanoic acid => (R)-2,3-Dihydroxy-3-methylbutanoate. (R)-2,3-Dihydroxy-3-methylbutanoate + NADP+ <=> 3-Hydroxy-3-methyl-2-oxobutanoic acid + NADPH + H+ (R04440, EC 1.1.1.86). Catalysed by ketol-acid reductoisomerase: ilvC.
Alternative to steps 2-3: (S)-2-Acetolactate => (R)-2,3-Dihydroxy-3-methylbutanoate. (R)-2,3-Dihydroxy-3-methylbutanoate + NADP+ <=> (S)-2-Acetolactate + NADPH + H+ (R04439, EC 1.1.1.86). Catalysed by ketol-acid reductoisomerase: ilvC.
4. (R)-2,3-Dihydroxy-3-methylbutanoate => 3-Methyl-2-oxobutanoic acid. (R)-2,3-Dihydroxy-3-methylbutanoate <=> 3-Methyl-2-oxobutanoic acid + H2O (R04441, EC 4.2.1.9). Catalysed by dihydroxy-acid dehydratase: ilvD (LA55_778).
5. 3-Methyl-2-oxobutanoic acid <=> L-Valine. L-Valine + 2-Oxoglutarate <=> 3-Methyl-2-oxobutanoic acid + L-Glutamate (R01214, EC 2.6.1.42). Catalysed by branched-chain amino acid aminotransferase: ilvE (LA55_36).
6. New starting compound: 2-Oxobutanoate => (S)-2-Aceto-2-hydroxybutanoate. Pyruvate + 2-Oxobutanoate <=> (S)-2-Aceto-2-hydroxybutanoate + CO2 (R08648, EC 2.2.1.6). Catalysed by acetolactate synthase I/II/III large subunit: LA55_1528, ilvB; acetolactate synthase I/III small subunit: LA55_780.
7. (S)-2-Aceto-2-hydroxybutanoate <=> (R)-3-Hydroxy-3-methyl-2-oxopentanoate (R05069, EC 1.1.1.86). Catalysed by ketol-acid reductoisomerase: ilvC.
8. (R)-3-Hydroxy-3-methyl-2-oxopentanoate => (R)-2,3-Dihydroxy-3-methylpentanoate. (R)-2,3-Dihydroxy-3-methylpentanoate + NADP+ <=> (R)-3-Hydroxy-3-methyl-2-oxopentanoate + NADPH + H+ (R05068, EC 1.1.1.86). Catalysed by ketol-acid reductoisomerase: ilvC.
9. (R)-2,3-Dihydroxy-3-methylpentanoate => (S)-3-Methyl-2-oxopentanoic acid. (R)-2,3-Dihydroxy-3-methylpentanoate <=> (S)-3-Methyl-2-oxopentanoic acid + H2O (R05070, EC 4.2.1.9). Catalysed by dihydroxy-acid dehydratase: ilvD.
10. (S)-3-Methyl-2-oxopentanoic acid <=> L-Isoleucine. L-Isoleucine + 2-Oxoglutarate <=> (S)-3-Methyl-2-oxopentanoic acid + L-Glutamate (R02199, EC 2.6.1.42). Catalysed by branched-chain amino acid aminotransferase: ilvE.

Histidine biosynthesis, PRPP => histidine (module M00026, complete in this genome):
1. 5-Phospho-alpha-D-ribose 1-diphosphate => 1-(5-Phospho-D-ribosyl)-ATP. 1-(5-Phospho-D-ribosyl)-ATP + Diphosphate <=> ATP + 5-Phospho-alpha-D-ribose 1-diphosphate (R01071, EC 2.4.2.17). Catalysed by ATP phosphoribosyltransferase: hisG (LA55_1304).
2. 1-(5-Phospho-D-ribosyl)-ATP => Phosphoribosyl-AMP. 1-(5-Phospho-D-ribosyl)-ATP + H2O <=> Phosphoribosyl-AMP + Diphosphate (R04035, EC 3.6.1.31). Catalysed by phosphoribosyl-AMP cyclohydrolase / phosphoribosyl-ATP pyrophosphohydrolase: hisE (LA55_1297).
3. Phosphoribosyl-AMP => 5-(5-Phospho-D-ribosylaminoformimino)-1-(5-phosphoribosyl)-imidazole-4-carboxamide. Phosphoribosyl-AMP + H2O <=> 5-(5-Phospho-D-ribosylaminoformimino)-1-(5-phosphoribosyl)-imidazole-4-carboxamide (R04037, EC 3.5.4.19). Catalysed by phosphoribosyl-AMP cyclohydrolase / phosphoribosyl-ATP pyrophosphohydrolase: hisE.
4. 5-(5-Phospho-D-ribosylaminoformimino)-1-(5-phosphoribosyl)-imidazole-4-carboxamide <=> N-(5'-Phospho-D-1'-ribulosylformimino)-5-amino-1-(5''-phospho-D-ribosyl)-4-imidazolecarboxamide (R04640, EC 5.3.1.16). Catalysed by phosphoribosylformimino-5-aminoimidazole carboxamide ribotide isomerase: hisA (LA55_1299).
5. N-(5'-Phospho-D-1'-ribulosylformimino)-5-amino-1-(5''-phospho-D-ribosyl)-4-imidazolecarboxamide => D-erythro-1-(Imidazol-4-yl)glycerol 3-phosphate. N-(5'-Phospho-D-1'-ribulosylformimino)-5-amino-1-(5''-phospho-D-ribosyl)-4-imidazolecarboxamide + L-Glutamine <=> D-erythro-1-(Imidazol-4-yl)glycerol 3-phosphate + 1-(5'-Phosphoribosyl)-5-amino-4-imidazolecarboxamide + L-Glutamate (R04558, EC 4.3.2.10). Catalysed by imidazole glycerol-phosphate synthase subunit HisF: hisF (LA55_1298); imidazole glycerol-phosphate synthase subunit HisH: hisH (LA55_1300).
6. D-erythro-1-(Imidazol-4-yl)glycerol 3-phosphate => 3-(Imidazol-4-yl)-2-oxopropyl phosphate. D-erythro-1-(Imidazol-4-yl)glycerol 3-phosphate <=> 3-(Imidazol-4-yl)-2-oxopropyl phosphate + H2O (R03457, EC 4.2.1.19). Catalysed by imidazoleglycerol-phosphate dehydratase / histidinol-phosphatase: hisB (LA55_1301).
7. 3-(Imidazol-4-yl)-2-oxopropyl phosphate => L-Histidinol phosphate. L-Histidinol phosphate + 2-Oxoglutarate <=> 3-(Imidazol-4-yl)-2-oxopropyl phosphate + L-Glutamate (R03243, EC 2.6.1.9). Catalysed by histidinol-phosphate aminotransferase: hisC (LA55_1302).
8. L-Histidinol phosphate => L-Histidinol. L-Histidinol phosphate + H2O <=> L-Histidinol + Orthophosphate (R03013, EC 3.1.3.15). Catalysed by imidazoleglycerol-phosphate dehydratase / histidinol-phosphatase: hisB.
9. L-Histidinol => L-Histidinal. L-Histidinol + NAD+ <=> L-Histidinal + NADH + H+ (R03012, EC 1.1.1.23). Catalysed by histidinol dehydrogenase: hisD (LA55_1303).
10. L-Histidinal => L-Histidine. L-Histidinal + H2O + NAD+ <=> L-Histidine + NADH + H+ (R01163, EC 1.1.1.23). Catalysed by histidinol dehydrogenase: hisD.

Shikimate pathway, phosphoenolpyruvate + erythrose-4P => chorismate (module M00022, complete in this genome):
1. Phosphoenolpyruvate + D-Erythrose 4-phosphate => 2-Dehydro-3-deoxy-D-arabino-heptonate 7-phosphate. Phosphoenolpyruvate + D-Erythrose 4-phosphate + H2O <=> 2-Dehydro-3-deoxy-D-arabino-heptonate 7-phosphate + Orthophosphate (R01826, EC 2.5.1.54). Catalysed by 3-deoxy-7-phosphoheptulonate synthase: LA55_1015.
2. 2-Dehydro-3-deoxy-D-arabino-heptonate 7-phosphate => 3-Dehydroquinate. 2-Dehydro-3-deoxy-D-arabino-heptonate 7-phosphate <=> 3-Dehydroquinate + Orthophosphate (R03083, EC 4.2.3.4). Catalysed by 3-dehydroquinate synthase: aroB (LA55_1194).
3. 3-Dehydroquinate => 3-Dehydroshikimate. 3-Dehydroquinate <=> 3-Dehydroshikimate + H2O (R03084, EC 4.2.1.10). Catalysed by 3-dehydroquinate dehydratase II: aroQ (LA55_570).
4. 3-Dehydroshikimate => Shikimate. Shikimate + NADP+ <=> 3-Dehydroshikimate + NADPH + H+ (R02413, EC 1.1.1.25). Catalysed by shikimate dehydrogenase: aroE (LA55_48).
5. Shikimate => Shikimate 3-phosphate. ATP + Shikimate <=> ADP + Shikimate 3-phosphate (R02412, EC 2.7.1.71). Catalysed by shikimate kinase: aroK (LA55_1195).
6. Shikimate 3-phosphate => 5-O-(1-Carboxyvinyl)-3-phosphoshikimate. Phosphoenolpyruvate + Shikimate 3-phosphate <=> Orthophosphate + 5-O-(1-Carboxyvinyl)-3-phosphoshikimate (R03460, EC 2.5.1.19). Catalysed by 3-phosphoshikimate 1-carboxyvinyltransferase: aroA (LA55_749).
7. 5-O-(1-Carboxyvinyl)-3-phosphoshikimate => Chorismate. 5-O-(1-Carboxyvinyl)-3-phosphoshikimate <=> Chorismate + Orthophosphate (R01714, EC 4.2.3.5). Catalysed by chorismate synthase: aroC (LA55_397).

Tryptophan biosynthesis, chorismate => tryptophan (module M00023, complete in this genome):
1. Chorismate => Anthranilate. Chorismate + Ammonia <=> Anthranilate + Pyruvate + H2O (R00985, EC 4.1.3.27). Catalysed by anthranilate synthase component I: trpE (LA55_2091); anthranilate synthase component II: LA55_2090, LA55_991. Alternatively: Chorismate + L-Glutamine <=> Anthranilate + Pyruvate + L-Glutamate (R00986, EC 4.1.3.27). Catalysed by anthranilate synthase component I: trpE; anthranilate synthase component II: LA55_2090, LA55_991.
2. Anthranilate => N-(5-Phospho-D-ribosyl)anthranilate. N-(5-Phospho-D-ribosyl)anthranilate + Diphosphate <=> Anthranilate + 5-Phospho-alpha-D-ribose 1-diphosphate (R01073, EC 2.4.2.18). Catalysed by anthranilate phosphoribosyltransferase: trpD (LA55_2089).
3. N-(5-Phospho-D-ribosyl)anthranilate <=> 1-(2-Carboxyphenylamino)-1-deoxy-D-ribulose 5-phosphate (R03509, EC 5.3.1.24). Catalysed by indole-3-glycerol phosphate synthase / phosphoribosylanthranilate isomerase: LA55_2086.
4. 1-(2-Carboxyphenylamino)-1-deoxy-D-ribulose 5-phosphate => Indoleglycerol phosphate. 1-(2-Carboxyphenylamino)-1-deoxy-D-ribulose 5-phosphate <=> Indoleglycerol phosphate + CO2 + H2O (R03508, EC 4.1.1.48). Catalysed by indole-3-glycerol phosphate synthase / phosphoribosylanthranilate isomerase: LA55_2086.
5. Indoleglycerol phosphate => L-Tryptophan. L-Serine + Indoleglycerol phosphate <=> L-Tryptophan + D-Glyceraldehyde 3-phosphate + H2O (R02722, EC 4.2.1.20). Catalysed by tryptophan synthase alpha chain: trpA (LA55_2041); tryptophan synthase beta chain: trpB (LA55_2039).

Glycolysis, core module involving three-carbon compounds (module M00002, complete in this genome):
1. Glycerone phosphate <=> D-Glyceraldehyde 3-phosphate. D-Glyceraldehyde 3-phosphate <=> Glycerone phosphate (R01015, EC 5.3.1.1). Catalysed by triosephosphate isomerase (TIM): tpiA (LA55_1904).
2. D-Glyceraldehyde 3-phosphate <=> 3-Phospho-D-glyceroyl phosphate. D-Glyceraldehyde 3-phosphate + Orthophosphate + NAD+ <=> 3-Phospho-D-glyceroyl phosphate + NADH + H+ (R01061, EC 1.2.1.12). Catalysed by glyceraldehyde 3-phosphate dehydrogenase (phosphorylating): gap (LA55_1501).
3. 3-Phospho-D-glyceroyl phosphate <=> 3-Phospho-D-glycerate. ATP + 3-Phospho-D-glycerate <=> ADP + 3-Phospho-D-glyceroyl phosphate (R01512, EC 2.7.2.3). Catalysed by phosphoglycerate kinase: LA55_1500.
4. 3-Phospho-D-glycerate <=> 2-Phospho-D-glycerate. 2-Phospho-D-glycerate <=> 3-Phospho-D-glycerate (R01518, EC 5.4.2.12). Catalysed by 2,3-bisphosphoglycerate-independent phosphoglycerate mutase: gpmI (LA55_673).
5. 2-Phospho-D-glycerate <=> Phosphoenolpyruvate. 2-Phospho-D-glycerate <=> Phosphoenolpyruvate + H2O (R00658, EC 4.2.1.11). Catalysed by enolase 1/2/3: eno (LA55_1185), eno (LA55_632).
6. Phosphoenolpyruvate => Pyruvate. ATP + Pyruvate <=> ADP + Phosphoenolpyruvate (R00200, EC 2.7.1.40). Catalysed by pyruvate kinase: pyk (LA55_1499).

Threonine biosynthesis, aspartate => homoserine => threonine (module M00018, complete in this genome):
1. L-Aspartate => 4-Phospho-L-aspartate. ATP + L-Aspartate <=> ADP + 4-Phospho-L-aspartate (R00480, EC 2.7.2.4). Catalysed by aspartate kinase: LA55_1971, LA55_2030; bifunctional aspartokinase / homoserine dehydrogenase 1: LA55_529.
2. 4-Phospho-L-aspartate => L-Aspartate 4-semialdehyde. L-Aspartate 4-semialdehyde + Orthophosphate + NADP+ <=> 4-Phospho-L-aspartate + NADPH + H+ (R02291, EC 1.2.1.11). Catalysed by aspartate-semialdehyde dehydrogenase: asd (LA55_528).
3. L-Aspartate 4-semialdehyde => L-Homoserine. L-Homoserine + NAD+ <=> L-Aspartate 4-semialdehyde + NADH + H+ (R01773, EC 1.1.1.3). Catalysed by bifunctional aspartokinase / homoserine dehydrogenase 1: LA55_529. Alternatively: L-Homoserine + NADP+ <=> L-Aspartate 4-semialdehyde + NADPH + H+ (R01775, EC 1.1.1.3). Catalysed by bifunctional aspartokinase / homoserine dehydrogenase 1: LA55_529.
4. L-Homoserine => O-Phospho-L-homoserine. ATP + L-Homoserine <=> ADP + O-Phospho-L-homoserine (R01771, EC 2.7.1.39). Catalysed by homoserine kinase: thrB (LA55_530).
5. O-Phospho-L-homoserine => L-Threonine. O-Phospho-L-homoserine + H2O <=> L-Threonine + Orthophosphate (R01466, EC 4.2.3.1). Catalysed by threonine synthase: thrC (LA55_531), thrC (LA55_777).

Pentose phosphate pathway, non-oxidative phase, fructose-6P => ribose-5P (module M00007, complete in this genome):
1. D-Fructose 6-phosphate + D-Glyceraldehyde 3-phosphate <=> D-Erythrose 4-phosphate + D-Xylulose 5-phosphate (R01067, EC 2.2.1.1). Catalysed by transketolase: tkt (LA55_1502).
2. D-Erythrose 4-phosphate + D-Fructose 6-phosphate <=> Sedoheptulose 7-phosphate + D-Glyceraldehyde 3-phosphate. Sedoheptulose 7-phosphate + D-Glyceraldehyde 3-phosphate <=> D-Erythrose 4-phosphate + D-Fructose 6-phosphate (R08575, EC 2.2.1.2). Catalysed by transaldolase: tal (LA55_1111).
3. Sedoheptulose 7-phosphate + D-Glyceraldehyde 3-phosphate <=> D-Ribose 5-phosphate + D-Xylulose 5-phosphate (R01641, EC 2.2.1.1). Catalysed by transketolase: tkt.
4. D-Xylulose 5-phosphate <=> D-Ribulose 5-phosphate. D-Ribulose 5-phosphate <=> D-Xylulose 5-phosphate (R01529, EC 5.1.3.1). Catalysed by ribulose-phosphate 3-epimerase: rpe (LA55_1375).
5. D-Ribulose 5-phosphate <=> D-Ribose 5-phosphate. D-Ribose 5-phosphate <=> D-Ribulose 5-phosphate (R01056, EC 5.3.1.6). Catalysed by ribose 5-phosphate isomerase A: rpiA (LA55_1333).

Serine biosynthesis, glycerate-3P => serine (module M00020, complete in this genome):
1. 3-Phospho-D-glycerate <=> 3-Phosphonooxypyruvate. 3-Phospho-D-glycerate + NAD+ <=> 3-Phosphonooxypyruvate + NADH + H+ (R01513, EC 1.1.1.95). Catalysed by D-3-phosphoglycerate dehydrogenase / 2-oxoglutarate reductase: LA55_1411.
2. 3-Phosphonooxypyruvate <=> O-Phospho-L-serine. O-Phospho-L-serine + 2-Oxoglutarate <=> 3-Phosphonooxypyruvate + L-Glutamate (R04173, EC 2.6.1.52). Catalysed by phosphoserine aminotransferase: LA55_907.
3. O-Phospho-L-serine => L-Serine. O-Phospho-L-serine + H2O <=> L-Serine + Orthophosphate (R00582, EC 3.1.3.3). Catalysed by phosphoserine phosphatase: LA55_708.

Citrate cycle, first carbon oxidation, oxaloacetate => 2-oxoglutarate (module M00010, complete in this genome):
1. Oxaloacetate + Acetyl-CoA => Citrate. Citrate + CoA <=> Acetyl-CoA + H2O + Oxaloacetate (R00351, EC 2.3.3.1). Catalysed by citrate synthase: gltA (LA55_1913).
2. Citrate => Isocitrate. Citrate <=> cis-Aconitate + H2O (R01325, EC 4.2.1.3). Catalysed by aconitate hydratase: acnA (LA55_1895). Then: Isocitrate <=> cis-Aconitate + H2O (R01900, EC 4.2.1.3). Catalysed by aconitate hydratase: acnA. Alternatively: Citrate <=> Isocitrate (R01324, EC 4.2.1.3). Catalysed by aconitate hydratase: acnA.
3. Isocitrate => 2-Oxoglutarate. Isocitrate + NADP+ <=> Oxalosuccinate + NADPH + H+ (R01899, EC 1.1.1.42). Catalysed by isocitrate dehydrogenase: LA55_1669. Then: Oxalosuccinate <=> 2-Oxoglutarate + CO2 (R00268, EC 1.1.1.42). Catalysed by isocitrate dehydrogenase: LA55_1669. Alternatively: Isocitrate + NADP+ <=> 2-Oxoglutarate + CO2 + NADPH + H+ (R00267, EC 1.1.1.42). Catalysed by isocitrate dehydrogenase: LA55_1669.

Proline biosynthesis, glutamate => proline (module M00015, complete in this genome):
1. L-Glutamate => L-Glutamyl 5-phosphate. ATP + L-Glutamate <=> ADP + L-Glutamyl 5-phosphate (R00239, EC 2.7.2.11). Catalysed by glutamate 5-kinase: proB (LA55_189).
2. L-Glutamyl 5-phosphate => L-Glutamate 5-semialdehyde. L-Glutamate 5-semialdehyde + Orthophosphate + NADP+ <=> L-Glutamyl 5-phosphate + NADPH + H+ (R03313, EC 1.2.1.41). Catalysed by glutamate-5-semialdehyde dehydrogenase: proA (LA55_190).
3. L-Glutamate 5-semialdehyde => (S)-1-Pyrroline-5-carboxylate. L-Glutamate 5-semialdehyde <=> (S)-1-Pyrroline-5-carboxylate + H2O (R03314). Non-enzymatic.
4. (S)-1-Pyrroline-5-carboxylate => L-Proline. L-Proline + NADP+ <=> (S)-1-Pyrroline-5-carboxylate + NADPH + H+ (R01251, EC 1.5.1.2). Catalysed by pyrroline-5-carboxylate reductase: proC (LA55_1702).

Arginine biosynthesis, ornithine => arginine (module M00844, complete in this genome):
1. Carbamoyl phosphate + L-Ornithine => L-Citrulline. Carbamoyl phosphate + L-Ornithine <=> Orthophosphate + L-Citrulline (R01398, EC 2.1.3.3). Catalysed by ornithine carbamoyltransferase: argF (LA55_248).
2. L-Citrulline + L-Aspartate => N-(L-Arginino)succinate. ATP + L-Citrulline + L-Aspartate <=> AMP + Diphosphate + N-(L-Arginino)succinate (R01954, EC 6.3.4.5). Catalysed by argininosuccinate synthase: argG (LA55_255).
3. N-(L-Arginino)succinate => L-Arginine + Fumarate. N-(L-Arginino)succinate <=> Fumarate + L-Arginine (R01086, EC 4.3.2.1). Catalysed by argininosuccinate lyase: argH (LA55_254).

Cysteine biosynthesis, serine => cysteine (module M00021, complete in this genome):
1. L-Serine => O-Acetyl-L-serine. L-Serine + Acetyl-CoA <=> O-Acetyl-L-serine + CoA (R00586, EC 2.3.1.30). Catalysed by serine O-acetyltransferase: LA55_204.
2. O-Acetyl-L-serine + Hydrogen sulfide => L-Cysteine. O-Acetyl-L-serine + Hydrogen sulfide <=> L-Cysteine + Acetate (R00897, EC 2.5.1.47). Catalysed by cysteine synthase: cysK (LA55_206).

Lysine biosynthesis, succinyl-DAP pathway, aspartate => lysine (module M00016, partly present):
1. L-Aspartate => 4-Phospho-L-aspartate. Reaction R00480 (LA55_1971, LA55_2030, LA55_529), as in step 1 of module M00018.
2. 4-Phospho-L-aspartate => L-Aspartate 4-semialdehyde. Reaction R02291 (asd), as in step 2 of module M00018.
3. L-Aspartate 4-semialdehyde => (2S,4S)-4-Hydroxy-2,3,4,5-tetrahydrodipicolinate. L-Aspartate 4-semialdehyde + Pyruvate <=> (2S,4S)-4-Hydroxy-2,3,4,5-tetrahydrodipicolinate + H2O (R10147, EC 4.3.3.7). Catalysed by 4-hydroxy-tetrahydrodipicolinate synthase: dapA (LA55_2028).
4. (2S,4S)-4-Hydroxy-2,3,4,5-tetrahydrodipicolinate => 2,3,4,5-Tetrahydrodipicolinate. 2,3,4,5-Tetrahydrodipicolinate + NAD+ + H2O <=> (2S,4S)-4-Hydroxy-2,3,4,5-tetrahydrodipicolinate + NADH + H+ (R04198, EC 1.17.1.8). Catalysed by 4-hydroxy-tetrahydrodipicolinate reductase: LA55_2029. Alternatively: 2,3,4,5-Tetrahydrodipicolinate + NADP+ + H2O <=> (2S,4S)-4-Hydroxy-2,3,4,5-tetrahydrodipicolinate + NADPH + H+ (R04199, EC 1.17.1.8). Catalysed by 4-hydroxy-tetrahydrodipicolinate reductase: LA55_2029.
5. 2,3,4,5-Tetrahydrodipicolinate => N-Succinyl-2-L-amino-6-oxoheptanedioate. Succinyl-CoA + 2,3,4,5-Tetrahydrodipicolinate + H2O <=> CoA + N-Succinyl-2-L-amino-6-oxoheptanedioate (R04365, EC 2.3.1.117). Catalysed by 2,3,4,5-tetrahydropyridine-2,6-dicarboxylate N-succinyltransferase: LA55_2027.
6. N-Succinyl-2-L-amino-6-oxoheptanedioate => N-Succinyl-LL-2,6-diaminoheptanedioate. Reaction R04475. No gene is listed for this step.
7. N-Succinyl-LL-2,6-diaminoheptanedioate => LL-2,6-Diaminoheptanedioate. Reaction R02734. No gene is listed for this step.
8. LL-2,6-Diaminoheptanedioate => meso-2,6-Diaminoheptanedioate. Reaction R02735. No gene is listed for this step.
9. meso-2,6-Diaminoheptanedioate => L-Lysine. meso-2,6-Diaminoheptanedioate <=> L-Lysine + CO2 (R00451, EC 4.1.1.20). Catalysed by diaminopimelate decarboxylase: lysA (LA55_1769), LA55_2026.

Ornithine biosynthesis, glutamate => ornithine (module M00028, partly present):
1. L-Glutamate => N-Acetyl-L-glutamate. Acetyl-CoA + L-Glutamate <=> CoA + N-Acetyl-L-glutamate (R00259, EC 2.3.1.1). Catalysed by glutamate N-acetyltransferase / amino-acid N-acetyltransferase: argJ (LA55_250).
2. N-Acetyl-L-glutamate => N-Acetyl-L-glutamate 5-phosphate. ATP + N-Acetyl-L-glutamate <=> ADP + N-Acetyl-L-glutamate 5-phosphate (R02649, EC 2.7.2.8). Catalysed by acetylglutamate kinase: argB (LA55_249).
3. N-Acetyl-L-glutamate 5-phosphate => N-Acetyl-L-glutamate 5-semialdehyde. N-Acetyl-L-glutamate 5-semialdehyde + Orthophosphate + NADP+ <=> N-Acetyl-L-glutamate 5-phosphate + NADPH + H+ (R03443, EC 1.2.1.38). Catalysed by N-acetyl-gamma-glutamyl-phosphate reductase: argC (LA55_251).
4. N-Acetyl-L-glutamate 5-semialdehyde => N-Acetylornithine. Reaction R02283. No gene is listed for this step.
5. N-Acetylornithine => L-Ornithine. N-Acetylornithine + L-Glutamate <=> L-Ornithine + N-Acetyl-L-glutamate (R02282, EC 2.3.1.35). Catalysed by glutamate N-acetyltransferase / amino-acid N-acetyltransferase: argJ.

Phenylalanine biosynthesis, chorismate => phenylpyruvate => phenylalanine (module M00024, partly present):
1. Chorismate <=> Prephenate (R01715, EC 5.4.99.5). Catalysed by chorismate mutase: LA55_22; chorismate mutase: aroH (LA55_356); chorismate mutase / prephenate dehydrogenase: LA55_25.
2. Prephenate => Phenylpyruvate. Prephenate <=> Phenylpyruvate + H2O + CO2 (R01373, EC 4.2.1.51, 4.2.1.91). Catalysed by cyclohexadienyl dehydratase: LA55_165; prephenate dehydratase: LA55_714.
3. Phenylpyruvate => L-Phenylalanine. L-Phenylalanine + 2-Oxoglutarate <=> Phenylpyruvate + L-Glutamate (R00694, EC 2.6.1.1, 2.6.1.9). Catalysed by aspartate aminotransferase: LA55_1205, LA55_2025, LA55_406; histidinol-phosphate aminotransferase: hisC.

Tyrosine biosynthesis, chorismate => HPP => tyrosine (module M00025, partly present):
1. Chorismate => Prephenate. Reaction R01715 (LA55_22, aroH, LA55_25), as in step 1 of module M00024.
2. Prephenate => 3-(4-Hydroxyphenyl)pyruvate. Prephenate + NAD+ <=> 3-(4-Hydroxyphenyl)pyruvate + CO2 + NADH + H+ (R01728, EC 1.3.1.12). Catalysed by chorismate mutase / prephenate dehydrogenase: LA55_25.
3. 3-(4-Hydroxyphenyl)pyruvate => L-Tyrosine. L-Tyrosine + 2-Oxoglutarate <=> 3-(4-Hydroxyphenyl)pyruvate + L-Glutamate (R00734, EC 2.6.1.1, 2.6.1.9). Catalysed by aspartate aminotransferase: LA55_1205, LA55_2025, LA55_406; histidinol-phosphate aminotransferase: hisC.

Isoleucine biosynthesis, pyruvate => 2-oxobutanoate (module M00535, partly present):
1. Pyruvate => (R)-2-Methylmalate. Reaction R07399. No gene is listed for this step.
2. (R)-2-Methylmalate => 2-Methylmaleate. (R)-2-Methylmalate <=> 2-Methylmaleate + H2O (R03896, EC 4.2.1.35). Catalysed by 3-isopropylmalate/(R)-2-methylmalate dehydratase large subunit: leuC (LA55_34); 3-isopropylmalate/(R)-2-methylmalate dehydratase small subunit: leuD (LA55_33).
3. 2-Methylmaleate => D-erythro-3-Methylmalate. 2-Methylmaleate + H2O <=> D-erythro-3-Methylmalate (R03898, EC 4.2.1.35). Catalysed by 3-isopropylmalate/(R)-2-methylmalate dehydratase large subunit: leuC; 3-isopropylmalate/(R)-2-methylmalate dehydratase small subunit: leuD.
4. D-erythro-3-Methylmalate => 2-Oxobutanoate. 2-Oxobutanoate + CO2 + NADH + H+ <=> D-erythro-3-Methylmalate + NAD+ (R00994, EC 1.1.1.85). Catalysed by 3-isopropylmalate dehydrogenase: leuB (LA55_32).

Further reactions:
L-Homoserine => O-Succinyl-L-homoserine. Succinyl-CoA + L-Homoserine <=> CoA + O-Succinyl-L-homoserine (R01777, EC 2.3.1.46). Catalysed by homoserine O-succinyltransferase/O-acetyltransferase: LA55_510.
L-Methionine => S-Adenosyl-L-methionine. Orthophosphate + Diphosphate + S-Adenosyl-L-methionine <=> ATP + L-Methionine + H2O (R00177, EC 2.5.1.6). Catalysed by S-adenosylmethionine synthetase: metK (LA55_1834).
L-Arginine => L-Ornithine + Urea. L-Arginine + H2O <=> L-Ornithine + Urea (R00551, EC 3.5.3.1). Catalysed by arginase: LA55_1679.
D-Fructose 1,6-bisphosphate <=> D-Glyceraldehyde 3-phosphate. D-Fructose 1,6-bisphosphate <=> Glycerone phosphate + D-Glyceraldehyde 3-phosphate (R01068, EC 4.1.2.13). Catalysed by fructose-bisphosphate aldolase, class II: fba (LA55_1498).
L-Arogenate => L-Phenylalanine. L-Arogenate <=> L-Phenylalanine + H2O + CO2 (R00691, EC 4.2.1.51, 4.2.1.91). Catalysed by cyclohexadienyl dehydratase: LA55_165; prephenate dehydratase: LA55_714.
D-Ribose 5-phosphate => 5-Phospho-alpha-D-ribose 1-diphosphate. ATP + D-Ribose 5-phosphate <=> AMP + 5-Phospho-alpha-D-ribose 1-diphosphate (R01049, EC 2.7.6.1). Catalysed by ribose-phosphate pyrophosphokinase: prs (LA55_806).
L-Aspartate 4-semialdehyde => L-2,4-Diaminobutanoate. L-Glutamate + L-Aspartate 4-semialdehyde <=> 2-Oxoglutarate + L-2,4-Diaminobutanoate (R06977, EC 2.6.1.76). Catalysed by diaminobutyrate-2-oxoglutarate transaminase: LA55_1972.
3-Methyl-2-oxobutanoic acid => alpha-Isopropylmalate. alpha-Isopropylmalate + CoA <=> Acetyl-CoA + 3-Methyl-2-oxobutanoic acid + H2O (R01213, EC 2.3.3.13). Catalysed by 2-isopropylmalate synthase: LA55_35.
alpha-Isopropylmalate => (2R,3S)-3-Isopropylmalate. (2R,3S)-3-Isopropylmalate <=> alpha-Isopropylmalate (R10170, EC 4.2.1.33). Catalysed by 3-isopropylmalate/(R)-2-methylmalate dehydratase large subunit: leuC; 3-isopropylmalate/(R)-2-methylmalate dehydratase small subunit: leuD.
(2R,3S)-3-Isopropylmalate => 4-Methyl-2-oxopentanoate. (2R,3S)-3-Isopropylmalate + NAD+ <=> 4-Methyl-2-oxopentanoate + CO2 + NADH + H+ (R10052, EC 1.1.1.85). Catalysed by 3-isopropylmalate dehydrogenase: leuB.
L-Aspartate <=> Oxaloacetate. L-Aspartate + 2-Oxoglutarate <=> Oxaloacetate + L-Glutamate (R00355, EC 2.6.1.1). Catalysed by aspartate aminotransferase: LA55_1205, LA55_2025, LA55_406.
L-Aspartate => L-Alanine. L-Aspartate <=> L-Alanine + CO2 (R00397, EC 4.1.1.12). Catalysed by aspartate 4-decarboxylase: aspD (LA55_350).
L-Glutamate => L-Glutamine. ATP + L-Glutamate + Ammonia <=> ADP + Orthophosphate + L-Glutamine (R00253, EC 6.3.1.2). Catalysed by glutamine synthetase: LA55_148.
L-Threonine <=> Glycine. L-Threonine <=> Glycine + Acetaldehyde (R00751, EC 4.1.2.48). Catalysed by threonine aldolase: LA55_1335.
Glycine <=> L-Serine. 5,10-Methylenetetrahydrofolate + Glycine + H2O <=> Tetrahydrofolate + L-Serine (R00945, EC 2.1.2.1). Catalysed by glycine hydroxymethyltransferase: LA55_1420.
L-Serine => Pyruvate. L-Serine <=> Pyruvate + Ammonia (R00220, EC 4.3.1.17). Catalysed by L-serine dehydratase: LA55_717.
L-Ornithine => L-Proline. L-Ornithine <=> L-Proline + Ammonia (R00671, EC 4.3.1.12). Catalysed by ornithine cyclodeaminase: LA55_1680.
(S)-1-Pyrroline-5-carboxylate => L-Proline. L-Proline + NAD+ <=> (S)-1-Pyrroline-5-carboxylate + NADH + H+ (R01248, EC 1.5.1.2). Catalysed by pyrroline-5-carboxylate reductase: proC.
O-Phospho-L-serine => L-Cysteine. O-Phospho-L-serine + Hydrogen sulfide <=> L-Cysteine + Orthophosphate (R07274, EC 2.5.1.47). Catalysed by cysteine synthase: cysK.
L-Histidinol => L-Histidine. L-Histidinol + 2 NAD+ + H2O <=> L-Histidine + 2 NADH + 2 H+ (R01158, EC 1.1.1.23). Catalysed by histidinol dehydrogenase: hisD.
L-Leucine <=> 4-Methyl-2-oxopentanoate. L-Leucine + 2-Oxoglutarate <=> 4-Methyl-2-oxopentanoate + L-Glutamate (R01090, EC 2.6.1.42). Catalysed by branched-chain amino acid aminotransferase: ilvE.

Modules complete in this genome:
Valine/isoleucine biosynthesis, pyruvate => valine / 2-oxobutanoate => isoleucine (M00019)
Serine biosynthesis, glycerate-3P => serine (M00020)
Cysteine biosynthesis, serine => cysteine (M00021)
Shikimate pathway, phosphoenolpyruvate + erythrose-4P => chorismate (M00022)
Tryptophan biosynthesis, chorismate => tryptophan (M00023)
Histidine biosynthesis, PRPP => histidine (M00026)
Citrate cycle, first carbon oxidation, oxaloacetate => 2-oxoglutarate (M00010)
Glycolysis, core module involving three-carbon compounds (M00002)
PRPP biosynthesis, ribose-5P => PRPP (M00005)
Pentose phosphate pathway, non-oxidative phase, fructose-6P => ribose-5P (M00007)
Proline biosynthesis, glutamate => proline (M00015)
Threonine biosynthesis, aspartate => homoserine => threonine (M00018)
Leucine biosynthesis, 2-oxoisovalerate => 2-oxoisocaproate (M00432)
Arginine biosynthesis, ornithine => arginine (M00844)
